Reactions with no subsystem in Saccharomyces cerevisiae S288C (part 128 of 132)
Subsystem of modelSCE_PH20 (edkerk/pcSecYeastSpecies), a genome-scale metabolic model of Saccharomyces cerevisiae S288C. It holds 21264 reactions and 874 genes.

reaction | equation | compartment | EC | gene rule | PMID
r_YHL030W_peptide_translation | 7478 H2O + 3739 ATP + 3739 GTP + 107 Ala-tRNA(Ala) + 72 Arg-tRNA(Arg) + 108 Asn-tRNA(Asn) + 96 Asp-tRNA(Asp) + 23 Cys-tRNA(Cys) + 85 Gln-tRNA(Gln) + 115 Glu-tRNA(Glu) + 67 Gly-tRNA(Gly) + 23 His-tRNA(His) + 158 Ile-tRNA(Ile) + 222 Leu-tRNA(Leu) + 127 Lys-tRNA(Lys) + 38 Met-tRNA(Met) + 93 Phe-tRNA(Phe) + 65 Pro-tRNA(Pro) + 188 Ser-tRNA(Ser) + 110 Thr-tRNA(Thr) + 17 Trp-tRNA(Trp) + 46 Tyr-tRNA(Tyr) + 109 Val-tRNA(Val) -> 7478 H+ + 7478 phosphate + 3739 ADP + 3739 GDP + 107 tRNA(Ala) + 72 tRNA(Arg) + 108 tRNA(Asn) + 96 tRNA(Asp) + 23 tRNA(Cys) + 85 tRNA(Gln) + 115 tRNA(Glu) + 67 tRNA(Gly) + 23 tRNA(His) + 158 tRNA(Ile) + 222 tRNA(Leu) + 127 tRNA(Lys) + 38 tRNA(Met) + 93 tRNA(Phe) + 65 tRNA(Pro) + 188 tRNA(Ser) + 110 tRNA(Thr) + 17 tRNA(Trp) + 46 tRNA(Tyr) + 109 tRNA(Val) + YHL030W_peptide | cytoplasm | - | - | -
r_YHL033C_peptide_translation | 1030 H2O + 515 ATP + 515 GTP + 35 Ala-tRNA(Ala) + 12 Arg-tRNA(Arg) + 13 Asn-tRNA(Asn) + 10 Asp-tRNA(Asp) + Cys-tRNA(Cys) + 9 Gln-tRNA(Gln) + 13 Glu-tRNA(Glu) + 13 Gly-tRNA(Gly) + 3 His-tRNA(His) + 10 Ile-tRNA(Ile) + 20 Leu-tRNA(Leu) + 36 Lys-tRNA(Lys) + 4 Met-tRNA(Met) + 7 Phe-tRNA(Phe) + 15 Pro-tRNA(Pro) + 11 Ser-tRNA(Ser) + 14 Thr-tRNA(Thr) + 2 Trp-tRNA(Trp) + 8 Tyr-tRNA(Tyr) + 21 Val-tRNA(Val) -> 1030 H+ + 1030 phosphate + 515 ADP + 515 GDP + 35 tRNA(Ala) + 12 tRNA(Arg) + 13 tRNA(Asn) + 10 tRNA(Asp) + tRNA(Cys) + 9 tRNA(Gln) + 13 tRNA(Glu) + 13 tRNA(Gly) + 3 tRNA(His) + 10 tRNA(Ile) + 20 tRNA(Leu) + 36 tRNA(Lys) + 4 tRNA(Met) + 7 tRNA(Phe) + 15 tRNA(Pro) + 11 tRNA(Ser) + 14 tRNA(Thr) + 2 tRNA(Trp) + 8 tRNA(Tyr) + 21 tRNA(Val) + YHL033C_peptide | cytoplasm | - | - | -
r_YHR010W_peptide_translation | 550 H2O + 275 ATP + 275 GTP + 12 Ala-tRNA(Ala) + 8 Arg-tRNA(Arg) + 3 Asn-tRNA(Asn) + 2 Asp-tRNA(Asp) + 4 Gln-tRNA(Gln) + 9 Glu-tRNA(Glu) + 8 Gly-tRNA(Gly) + 6 His-tRNA(His) + 4 Ile-tRNA(Ile) + 7 Leu-tRNA(Leu) + 23 Lys-tRNA(Lys) + 2 Met-tRNA(Met) + 9 Phe-tRNA(Phe) + 6 Pro-tRNA(Pro) + 6 Ser-tRNA(Ser) + 6 Thr-tRNA(Thr) + Trp-tRNA(Trp) + 4 Tyr-tRNA(Tyr) + 17 Val-tRNA(Val) -> 550 H+ + 550 phosphate + 275 ADP + 275 GDP + 12 tRNA(Ala) + 8 tRNA(Arg) + 3 tRNA(Asn) + 2 tRNA(Asp) + 4 tRNA(Gln) + 9 tRNA(Glu) + 8 tRNA(Gly) + 6 tRNA(His) + 4 tRNA(Ile) + 7 tRNA(Leu) + 23 tRNA(Lys) + 2 tRNA(Met) + 9 tRNA(Phe) + 6 tRNA(Pro) + 6 tRNA(Ser) + 6 tRNA(Thr) + tRNA(Trp) + 4 tRNA(Tyr) + 17 tRNA(Val) + YHR010W_peptide | cytoplasm | - | - | -
r_YHR021C_peptide_translation | 334 H2O + 167 ATP + 167 GTP + 6 Ala-tRNA(Ala) + 4 Arg-tRNA(Arg) + Asn-tRNA(Asn) + 2 Asp-tRNA(Asp) + 5 Cys-tRNA(Cys) + 3 Gln-tRNA(Gln) + 3 Glu-tRNA(Glu) + 5 Gly-tRNA(Gly) + 3 His-tRNA(His) + Ile-tRNA(Ile) + 9 Leu-tRNA(Leu) + 7 Lys-tRNA(Lys) + 2 Met-tRNA(Met) + 3 Phe-tRNA(Phe) + 4 Pro-tRNA(Pro) + 7 Ser-tRNA(Ser) + 10 Thr-tRNA(Thr) + Tyr-tRNA(Tyr) + 7 Val-tRNA(Val) -> 334 H+ + 334 phosphate + 167 ADP + 167 GDP + 6 tRNA(Ala) + 4 tRNA(Arg) + tRNA(Asn) + 2 tRNA(Asp) + 5 tRNA(Cys) + 3 tRNA(Gln) + 3 tRNA(Glu) + 5 tRNA(Gly) + 3 tRNA(His) + tRNA(Ile) + 9 tRNA(Leu) + 7 tRNA(Lys) + 2 tRNA(Met) + 3 tRNA(Phe) + 4 tRNA(Pro) + 7 tRNA(Ser) + 10 tRNA(Thr) + tRNA(Tyr) + 7 tRNA(Val) + YHR021C_peptide | cytoplasm | - | - | -
r_YHR027C_peptide_translation | 3978 H2O + 1989 ATP + 1989 GTP + 76 Ala-tRNA(Ala) + 25 Arg-tRNA(Arg) + 40 Asn-tRNA(Asn) + 76 Asp-tRNA(Asp) + 8 Cys-tRNA(Cys) + 34 Gln-tRNA(Gln) + 98 Glu-tRNA(Glu) + 67 Gly-tRNA(Gly) + 22 His-tRNA(His) + 56 Ile-tRNA(Ile) + 115 Leu-tRNA(Leu) + 63 Lys-tRNA(Lys) + 24 Met-tRNA(Met) + 28 Phe-tRNA(Phe) + 32 Pro-tRNA(Pro) + 75 Ser-tRNA(Ser) + 54 Thr-tRNA(Thr) + 6 Trp-tRNA(Trp) + 31 Tyr-tRNA(Tyr) + 64 Val-tRNA(Val) -> 3978 H+ + 3978 phosphate + 1989 ADP + 1989 GDP + 76 tRNA(Ala) + 25 tRNA(Arg) + 40 tRNA(Asn) + 76 tRNA(Asp) + 8 tRNA(Cys) + 34 tRNA(Gln) + 98 tRNA(Glu) + 67 tRNA(Gly) + 22 tRNA(His) + 56 tRNA(Ile) + 115 tRNA(Leu) + 63 tRNA(Lys) + 24 tRNA(Met) + 28 tRNA(Phe) + 32 tRNA(Pro) + 75 tRNA(Ser) + 54 tRNA(Thr) + 6 tRNA(Trp) + 31 tRNA(Tyr) + 64 tRNA(Val) + YHR027C_peptide | cytoplasm | - | - | -
r_YHR052W_peptide_translation | 1510 H2O + 755 ATP + 755 GTP + 18 Ala-tRNA(Ala) + 9 Arg-tRNA(Arg) + 25 Asn-tRNA(Asn) + 22 Asp-tRNA(Asp) + Cys-tRNA(Cys) + 10 Gln-tRNA(Gln) + 35 Glu-tRNA(Glu) + 12 Gly-tRNA(Gly) + 5 His-tRNA(His) + 26 Ile-tRNA(Ile) + 37 Leu-tRNA(Leu) + 53 Lys-tRNA(Lys) + 6 Met-tRNA(Met) + 13 Phe-tRNA(Phe) + 13 Pro-tRNA(Pro) + 36 Ser-tRNA(Ser) + 21 Thr-tRNA(Thr) + 2 Trp-tRNA(Trp) + 8 Tyr-tRNA(Tyr) + 25 Val-tRNA(Val) -> 1510 H+ + 1510 phosphate + 755 ADP + 755 GDP + 18 tRNA(Ala) + 9 tRNA(Arg) + 25 tRNA(Asn) + 22 tRNA(Asp) + tRNA(Cys) + 10 tRNA(Gln) + 35 tRNA(Glu) + 12 tRNA(Gly) + 5 tRNA(His) + 26 tRNA(Ile) + 37 tRNA(Leu) + 53 tRNA(Lys) + 6 tRNA(Met) + 13 tRNA(Phe) + 13 tRNA(Pro) + 36 tRNA(Ser) + 21 tRNA(Thr) + 2 tRNA(Trp) + 8 tRNA(Tyr) + 25 tRNA(Val) + YHR052W_peptide | cytoplasm | - | - | -
r_YHR065C_peptide_translation | 2010 H2O + 1005 ATP + 1005 GTP + 35 Ala-tRNA(Ala) + 32 Arg-tRNA(Arg) + 25 Asn-tRNA(Asn) + 28 Asp-tRNA(Asp) + 5 Cys-tRNA(Cys) + 16 Gln-tRNA(Gln) + 37 Glu-tRNA(Glu) + 30 Gly-tRNA(Gly) + 6 His-tRNA(His) + 35 Ile-tRNA(Ile) + 54 Leu-tRNA(Leu) + 45 Lys-tRNA(Lys) + 20 Met-tRNA(Met) + 12 Phe-tRNA(Phe) + 17 Pro-tRNA(Pro) + 36 Ser-tRNA(Ser) + 31 Thr-tRNA(Thr) + Trp-tRNA(Trp) + 10 Tyr-tRNA(Tyr) + 27 Val-tRNA(Val) -> 2010 H+ + 2010 phosphate + 1005 ADP + 1005 GDP + 35 tRNA(Ala) + 32 tRNA(Arg) + 25 tRNA(Asn) + 28 tRNA(Asp) + 5 tRNA(Cys) + 16 tRNA(Gln) + 37 tRNA(Glu) + 30 tRNA(Gly) + 6 tRNA(His) + 35 tRNA(Ile) + 54 tRNA(Leu) + 45 tRNA(Lys) + 20 tRNA(Met) + 12 tRNA(Phe) + 17 tRNA(Pro) + 36 tRNA(Ser) + 31 tRNA(Thr) + tRNA(Trp) + 10 tRNA(Tyr) + 27 tRNA(Val) + YHR065C_peptide | cytoplasm | - | - | -
r_YHR066W_peptide_translation | 1818 H2O + 909 ATP + 909 GTP + 21 Ala-tRNA(Ala) + 30 Arg-tRNA(Arg) + 21 Asn-tRNA(Asn) + 29 Asp-tRNA(Asp) + 2 Cys-tRNA(Cys) + 22 Gln-tRNA(Gln) + 44 Glu-tRNA(Glu) + 19 Gly-tRNA(Gly) + 12 His-tRNA(His) + 23 Ile-tRNA(Ile) + 39 Leu-tRNA(Leu) + 55 Lys-tRNA(Lys) + 12 Met-tRNA(Met) + 13 Phe-tRNA(Phe) + 20 Pro-tRNA(Pro) + 37 Ser-tRNA(Ser) + 20 Thr-tRNA(Thr) + 5 Tyr-tRNA(Tyr) + 30 Val-tRNA(Val) -> 1818 H+ + 1818 phosphate + 909 ADP + 909 GDP + 21 tRNA(Ala) + 30 tRNA(Arg) + 21 tRNA(Asn) + 29 tRNA(Asp) + 2 tRNA(Cys) + 22 tRNA(Gln) + 44 tRNA(Glu) + 19 tRNA(Gly) + 12 tRNA(His) + 23 tRNA(Ile) + 39 tRNA(Leu) + 55 tRNA(Lys) + 12 tRNA(Met) + 13 tRNA(Phe) + 20 tRNA(Pro) + 37 tRNA(Ser) + 20 tRNA(Thr) + 5 tRNA(Tyr) + 30 tRNA(Val) + YHR066W_peptide | cytoplasm | - | - | -
r_YHR085W_peptide_translation | 1342 H2O + 671 ATP + 671 GTP + 16 Ala-tRNA(Ala) + 16 Arg-tRNA(Arg) + 14 Asn-tRNA(Asn) + 20 Asp-tRNA(Asp) + 5 Cys-tRNA(Cys) + 19 Gln-tRNA(Gln) + 16 Glu-tRNA(Glu) + 16 Gly-tRNA(Gly) + 10 His-tRNA(His) + 25 Ile-tRNA(Ile) + 38 Leu-tRNA(Leu) + 36 Lys-tRNA(Lys) + 5 Met-tRNA(Met) + 11 Phe-tRNA(Phe) + 10 Pro-tRNA(Pro) + 21 Ser-tRNA(Ser) + 27 Thr-tRNA(Thr) + 2 Trp-tRNA(Trp) + 7 Tyr-tRNA(Tyr) + 21 Val-tRNA(Val) -> 1342 H+ + 1342 phosphate + 671 ADP + 671 GDP + 16 tRNA(Ala) + 16 tRNA(Arg) + 14 tRNA(Asn) + 20 tRNA(Asp) + 5 tRNA(Cys) + 19 tRNA(Gln) + 16 tRNA(Glu) + 16 tRNA(Gly) + 10 tRNA(His) + 25 tRNA(Ile) + 38 tRNA(Leu) + 36 tRNA(Lys) + 5 tRNA(Met) + 11 tRNA(Phe) + 10 tRNA(Pro) + 21 tRNA(Ser) + 27 tRNA(Thr) + 2 tRNA(Trp) + 7 tRNA(Tyr) + 21 tRNA(Val) + YHR085W_peptide | cytoplasm | - | - | -
r_YHR088W_peptide_translation | 1186 H2O + 593 ATP + 593 GTP + 6 Ala-tRNA(Ala) + 23 Arg-tRNA(Arg) + 22 Asn-tRNA(Asn) + 12 Asp-tRNA(Asp) + Cys-tRNA(Cys) + 12 Gln-tRNA(Gln) + 32 Glu-tRNA(Glu) + 13 Gly-tRNA(Gly) + 8 His-tRNA(His) + 25 Ile-tRNA(Ile) + 24 Leu-tRNA(Leu) + 32 Lys-tRNA(Lys) + 5 Met-tRNA(Met) + 18 Phe-tRNA(Phe) + 12 Pro-tRNA(Pro) + 8 Ser-tRNA(Ser) + 19 Thr-tRNA(Thr) + Trp-tRNA(Trp) + 8 Tyr-tRNA(Tyr) + 15 Val-tRNA(Val) -> 1186 H+ + 1186 phosphate + 593 ADP + 593 GDP + 6 tRNA(Ala) + 23 tRNA(Arg) + 22 tRNA(Asn) + 12 tRNA(Asp) + tRNA(Cys) + 12 tRNA(Gln) + 32 tRNA(Glu) + 13 tRNA(Gly) + 8 tRNA(His) + 25 tRNA(Ile) + 24 tRNA(Leu) + 32 tRNA(Lys) + 5 tRNA(Met) + 18 tRNA(Phe) + 12 tRNA(Pro) + 8 tRNA(Ser) + 19 tRNA(Thr) + tRNA(Trp) + 8 tRNA(Tyr) + 15 tRNA(Val) + YHR088W_peptide | cytoplasm | - | - | -
r_YHR141C_peptide_translation | 430 H2O + 215 ATP + 215 GTP + 6 Ala-tRNA(Ala) + 8 Arg-tRNA(Arg) + Asn-tRNA(Asn) + Asp-tRNA(Asp) + 5 Cys-tRNA(Cys) + 9 Gln-tRNA(Gln) + 3 Glu-tRNA(Glu) + 9 Gly-tRNA(Gly) + 4 His-tRNA(His) + 7 Leu-tRNA(Leu) + 23 Lys-tRNA(Lys) + 2 Met-tRNA(Met) + 5 Phe-tRNA(Phe) + 2 Pro-tRNA(Pro) + 2 Ser-tRNA(Ser) + 10 Thr-tRNA(Thr) + 3 Tyr-tRNA(Tyr) + 7 Val-tRNA(Val) -> 430 H+ + 430 phosphate + 215 ADP + 215 GDP + 6 tRNA(Ala) + 8 tRNA(Arg) + tRNA(Asn) + tRNA(Asp) + 5 tRNA(Cys) + 9 tRNA(Gln) + 3 tRNA(Glu) + 9 tRNA(Gly) + 4 tRNA(His) + 7 tRNA(Leu) + 23 tRNA(Lys) + 2 tRNA(Met) + 5 tRNA(Phe) + 2 tRNA(Pro) + 2 tRNA(Ser) + 10 tRNA(Thr) + 3 tRNA(Tyr) + 7 tRNA(Val) + YHR141C_peptide | cytoplasm | - | - | -
r_YHR148W_peptide_translation | 738 H2O + 369 ATP + 369 GTP + 6 Ala-tRNA(Ala) + 17 Arg-tRNA(Arg) + 9 Asn-tRNA(Asn) + 15 Asp-tRNA(Asp) + 2 Cys-tRNA(Cys) + 9 Gln-tRNA(Gln) + 8 Glu-tRNA(Glu) + 5 Gly-tRNA(Gly) + 8 His-tRNA(His) + 11 Ile-tRNA(Ile) + 20 Leu-tRNA(Leu) + 18 Lys-tRNA(Lys) + 7 Met-tRNA(Met) + 5 Phe-tRNA(Phe) + 6 Pro-tRNA(Pro) + 6 Ser-tRNA(Ser) + 10 Thr-tRNA(Thr) + 2 Trp-tRNA(Trp) + 7 Tyr-tRNA(Tyr) + 13 Val-tRNA(Val) -> 738 H+ + 738 phosphate + 369 ADP + 369 GDP + 6 tRNA(Ala) + 17 tRNA(Arg) + 9 tRNA(Asn) + 15 tRNA(Asp) + 2 tRNA(Cys) + 9 tRNA(Gln) + 8 tRNA(Glu) + 5 tRNA(Gly) + 8 tRNA(His) + 11 tRNA(Ile) + 20 tRNA(Leu) + 18 tRNA(Lys) + 7 tRNA(Met) + 5 tRNA(Phe) + 6 tRNA(Pro) + 6 tRNA(Ser) + 10 tRNA(Thr) + 2 tRNA(Trp) + 7 tRNA(Tyr) + 13 tRNA(Val) + YHR148W_peptide | cytoplasm | - | - | -
r_YHR169W_peptide_translation | 1730 H2O + 865 ATP + 865 GTP + 39 Ala-tRNA(Ala) + 29 Arg-tRNA(Arg) + 12 Asn-tRNA(Asn) + 22 Asp-tRNA(Asp) + 4 Cys-tRNA(Cys) + 23 Gln-tRNA(Gln) + 23 Glu-tRNA(Glu) + 23 Gly-tRNA(Gly) + 9 His-tRNA(His) + 33 Ile-tRNA(Ile) + 39 Leu-tRNA(Leu) + 32 Lys-tRNA(Lys) + 14 Met-tRNA(Met) + 13 Phe-tRNA(Phe) + 18 Pro-tRNA(Pro) + 28 Ser-tRNA(Ser) + 34 Thr-tRNA(Thr) + 2 Trp-tRNA(Trp) + 7 Tyr-tRNA(Tyr) + 28 Val-tRNA(Val) -> 1730 H+ + 1730 phosphate + 865 ADP + 865 GDP + 39 tRNA(Ala) + 29 tRNA(Arg) + 12 tRNA(Asn) + 22 tRNA(Asp) + 4 tRNA(Cys) + 23 tRNA(Gln) + 23 tRNA(Glu) + 23 tRNA(Gly) + 9 tRNA(His) + 33 tRNA(Ile) + 39 tRNA(Leu) + 32 tRNA(Lys) + 14 tRNA(Met) + 13 tRNA(Phe) + 18 tRNA(Pro) + 28 tRNA(Ser) + 34 tRNA(Thr) + 2 tRNA(Trp) + 7 tRNA(Tyr) + 28 tRNA(Val) + YHR169W_peptide | cytoplasm | - | - | -
r_YHR170W_peptide_translation | 2078 H2O + 1039 ATP + 1039 GTP + 32 Ala-tRNA(Ala) + 27 Arg-tRNA(Arg) + 24 Asn-tRNA(Asn) + 39 Asp-tRNA(Asp) + 13 Cys-tRNA(Cys) + 27 Gln-tRNA(Gln) + 38 Glu-tRNA(Glu) + 19 Gly-tRNA(Gly) + 14 His-tRNA(His) + 35 Ile-tRNA(Ile) + 47 Leu-tRNA(Leu) + 31 Lys-tRNA(Lys) + 13 Met-tRNA(Met) + 18 Phe-tRNA(Phe) + 20 Pro-tRNA(Pro) + 32 Ser-tRNA(Ser) + 31 Thr-tRNA(Thr) + 5 Trp-tRNA(Trp) + 16 Tyr-tRNA(Tyr) + 38 Val-tRNA(Val) -> 2078 H+ + 2078 phosphate + 1039 ADP + 1039 GDP + 32 tRNA(Ala) + 27 tRNA(Arg) + 24 tRNA(Asn) + 39 tRNA(Asp) + 13 tRNA(Cys) + 27 tRNA(Gln) + 38 tRNA(Glu) + 19 tRNA(Gly) + 14 tRNA(His) + 35 tRNA(Ile) + 47 tRNA(Leu) + 31 tRNA(Lys) + 13 tRNA(Met) + 18 tRNA(Phe) + 20 tRNA(Pro) + 32 tRNA(Ser) + 31 tRNA(Thr) + 5 tRNA(Trp) + 16 tRNA(Tyr) + 38 tRNA(Val) + YHR170W_peptide | cytoplasm | - | - | -
r_YHR196W_peptide_translation | 2306 H2O + 1153 ATP + 1153 GTP + 22 Ala-tRNA(Ala) + 11 Arg-tRNA(Arg) + 39 Asn-tRNA(Asn) + 47 Asp-tRNA(Asp) + 6 Cys-tRNA(Cys) + 24 Gln-tRNA(Gln) + 55 Glu-tRNA(Glu) + 20 Gly-tRNA(Gly) + 10 His-tRNA(His) + 50 Ile-tRNA(Ile) + 55 Leu-tRNA(Leu) + 55 Lys-tRNA(Lys) + 8 Met-tRNA(Met) + 17 Phe-tRNA(Phe) + 16 Pro-tRNA(Pro) + 55 Ser-tRNA(Ser) + 28 Thr-tRNA(Thr) + 8 Trp-tRNA(Trp) + 13 Tyr-tRNA(Tyr) + 37 Val-tRNA(Val) -> 2306 H+ + 2306 phosphate + 1153 ADP + 1153 GDP + 22 tRNA(Ala) + 11 tRNA(Arg) + 39 tRNA(Asn) + 47 tRNA(Asp) + 6 tRNA(Cys) + 24 tRNA(Gln) + 55 tRNA(Glu) + 20 tRNA(Gly) + 10 tRNA(His) + 50 tRNA(Ile) + 55 tRNA(Leu) + 55 tRNA(Lys) + 8 tRNA(Met) + 17 tRNA(Phe) + 16 tRNA(Pro) + 55 tRNA(Ser) + 28 tRNA(Thr) + 8 tRNA(Trp) + 13 tRNA(Tyr) + 37 tRNA(Val) + YHR196W_peptide | cytoplasm | - | - | -
r_YHR197W_peptide_translation | 3058 H2O + 1529 ATP + 1529 GTP + 28 Ala-tRNA(Ala) + 24 Arg-tRNA(Arg) + 43 Asn-tRNA(Asn) + 32 Asp-tRNA(Asp) + 9 Cys-tRNA(Cys) + 26 Gln-tRNA(Gln) + 73 Glu-tRNA(Glu) + 28 Gly-tRNA(Gly) + 18 His-tRNA(His) + 66 Ile-tRNA(Ile) + 99 Leu-tRNA(Leu) + 59 Lys-tRNA(Lys) + 12 Met-tRNA(Met) + 37 Phe-tRNA(Phe) + 34 Pro-tRNA(Pro) + 66 Ser-tRNA(Ser) + 42 Thr-tRNA(Thr) + 6 Trp-tRNA(Trp) + 15 Tyr-tRNA(Tyr) + 47 Val-tRNA(Val) -> 3058 H+ + 3058 phosphate + 1529 ADP + 1529 GDP + 28 tRNA(Ala) + 24 tRNA(Arg) + 43 tRNA(Asn) + 32 tRNA(Asp) + 9 tRNA(Cys) + 26 tRNA(Gln) + 73 tRNA(Glu) + 28 tRNA(Gly) + 18 tRNA(His) + 66 tRNA(Ile) + 99 tRNA(Leu) + 59 tRNA(Lys) + 12 tRNA(Met) + 37 tRNA(Phe) + 34 tRNA(Pro) + 66 tRNA(Ser) + 42 tRNA(Thr) + 6 tRNA(Trp) + 15 tRNA(Tyr) + 47 tRNA(Val) + YHR197W_peptide | cytoplasm | - | - | -
r_YHR200W_peptide_translation | 1078 H2O + 539 ATP + 539 GTP + 20 Ala-tRNA(Ala) + 14 Arg-tRNA(Arg) + 15 Asn-tRNA(Asn) + 15 Asp-tRNA(Asp) + Cys-tRNA(Cys) + 24 Gln-tRNA(Gln) + 25 Glu-tRNA(Glu) + 18 Gly-tRNA(Gly) + 6 His-tRNA(His) + 17 Ile-tRNA(Ile) + 24 Leu-tRNA(Leu) + 9 Lys-tRNA(Lys) + 8 Met-tRNA(Met) + 12 Phe-tRNA(Phe) + 12 Pro-tRNA(Pro) + 19 Ser-tRNA(Ser) + 14 Thr-tRNA(Thr) + 2 Tyr-tRNA(Tyr) + 14 Val-tRNA(Val) -> 1078 H+ + 1078 phosphate + 539 ADP + 539 GDP + 20 tRNA(Ala) + 14 tRNA(Arg) + 15 tRNA(Asn) + 15 tRNA(Asp) + tRNA(Cys) + 24 tRNA(Gln) + 25 tRNA(Glu) + 18 tRNA(Gly) + 6 tRNA(His) + 17 tRNA(Ile) + 24 tRNA(Leu) + 9 tRNA(Lys) + 8 tRNA(Met) + 12 tRNA(Phe) + 12 tRNA(Pro) + 19 tRNA(Ser) + 14 tRNA(Thr) + 2 tRNA(Tyr) + 14 tRNA(Val) + YHR200W_peptide | cytoplasm | - | - | -
r_YHR203C_peptide_translation | 1050 H2O + 525 ATP + 525 GTP + 15 Ala-tRNA(Ala) + 22 Arg-tRNA(Arg) + 10 Asn-tRNA(Asn) + 18 Asp-tRNA(Asp) + Cys-tRNA(Cys) + 5 Gln-tRNA(Gln) + 9 Glu-tRNA(Glu) + 24 Gly-tRNA(Gly) + 10 His-tRNA(His) + 16 Ile-tRNA(Ile) + 25 Leu-tRNA(Leu) + 27 Lys-tRNA(Lys) + 4 Met-tRNA(Met) + 9 Phe-tRNA(Phe) + 12 Pro-tRNA(Pro) + 8 Ser-tRNA(Ser) + 14 Thr-tRNA(Thr) + Trp-tRNA(Trp) + 9 Tyr-tRNA(Tyr) + 23 Val-tRNA(Val) -> 1050 H+ + 1050 phosphate + 525 ADP + 525 GDP + 15 tRNA(Ala) + 22 tRNA(Arg) + 10 tRNA(Asn) + 18 tRNA(Asp) + tRNA(Cys) + 5 tRNA(Gln) + 9 tRNA(Glu) + 24 tRNA(Gly) + 10 tRNA(His) + 16 tRNA(Ile) + 25 tRNA(Leu) + 27 tRNA(Lys) + 4 tRNA(Met) + 9 tRNA(Phe) + 12 tRNA(Pro) + 8 tRNA(Ser) + 14 tRNA(Thr) + tRNA(Trp) + 9 tRNA(Tyr) + 23 tRNA(Val) + YHR203C_peptide | cytoplasm | - | - | -
r_YIL018W_peptide_translation | 1022 H2O + 511 ATP + 511 GTP + 23 Ala-tRNA(Ala) + 26 Arg-tRNA(Arg) + 11 Asn-tRNA(Asn) + 9 Asp-tRNA(Asp) + 8 Gln-tRNA(Gln) + 8 Glu-tRNA(Glu) + 35 Gly-tRNA(Gly) + 10 His-tRNA(His) + 18 Ile-tRNA(Ile) + 16 Leu-tRNA(Leu) + 19 Lys-tRNA(Lys) + 3 Met-tRNA(Met) + 5 Phe-tRNA(Phe) + 11 Pro-tRNA(Pro) + 15 Ser-tRNA(Ser) + 10 Thr-tRNA(Thr) + Trp-tRNA(Trp) + 7 Tyr-tRNA(Tyr) + 20 Val-tRNA(Val) -> 1022 H+ + 1022 phosphate + 511 ADP + 511 GDP + 23 tRNA(Ala) + 26 tRNA(Arg) + 11 tRNA(Asn) + 9 tRNA(Asp) + 8 tRNA(Gln) + 8 tRNA(Glu) + 35 tRNA(Gly) + 10 tRNA(His) + 18 tRNA(Ile) + 16 tRNA(Leu) + 19 tRNA(Lys) + 3 tRNA(Met) + 5 tRNA(Phe) + 11 tRNA(Pro) + 15 tRNA(Ser) + 10 tRNA(Thr) + tRNA(Trp) + 7 tRNA(Tyr) + 20 tRNA(Val) + YIL018W_peptide | cytoplasm | - | - | -
r_YIL035C_peptide_translation | 1494 H2O + 747 ATP + 747 GTP + 10 Ala-tRNA(Ala) + 20 Arg-tRNA(Arg) + 19 Asn-tRNA(Asn) + 29 Asp-tRNA(Asp) + 2 Cys-tRNA(Cys) + 10 Gln-tRNA(Gln) + 25 Glu-tRNA(Glu) + 13 Gly-tRNA(Gly) + 13 His-tRNA(His) + 30 Ile-tRNA(Ile) + 32 Leu-tRNA(Leu) + 38 Lys-tRNA(Lys) + 13 Met-tRNA(Met) + 20 Phe-tRNA(Phe) + 16 Pro-tRNA(Pro) + 14 Ser-tRNA(Ser) + 17 Thr-tRNA(Thr) + 7 Trp-tRNA(Trp) + 22 Tyr-tRNA(Tyr) + 23 Val-tRNA(Val) -> 1494 H+ + 1494 phosphate + 747 ADP + 747 GDP + 10 tRNA(Ala) + 20 tRNA(Arg) + 19 tRNA(Asn) + 29 tRNA(Asp) + 2 tRNA(Cys) + 10 tRNA(Gln) + 25 tRNA(Glu) + 13 tRNA(Gly) + 13 tRNA(His) + 30 tRNA(Ile) + 32 tRNA(Leu) + 38 tRNA(Lys) + 13 tRNA(Met) + 20 tRNA(Phe) + 16 tRNA(Pro) + 14 tRNA(Ser) + 17 tRNA(Thr) + 7 tRNA(Trp) + 22 tRNA(Tyr) + 23 tRNA(Val) + YIL035C_peptide | cytoplasm | - | - | -
r_YIL052C_peptide_translation | 490 H2O + 245 ATP + 245 GTP + 10 Ala-tRNA(Ala) + 13 Arg-tRNA(Arg) + 4 Asn-tRNA(Asn) + Asp-tRNA(Asp) + 4 Cys-tRNA(Cys) + 6 Gln-tRNA(Gln) + 6 Glu-tRNA(Glu) + 7 Gly-tRNA(Gly) + 2 His-tRNA(His) + 6 Ile-tRNA(Ile) + 5 Leu-tRNA(Leu) + 19 Lys-tRNA(Lys) + 2 Met-tRNA(Met) + 2 Phe-tRNA(Phe) + 4 Pro-tRNA(Pro) + 8 Ser-tRNA(Ser) + 9 Thr-tRNA(Thr) + 3 Tyr-tRNA(Tyr) + 11 Val-tRNA(Val) -> 490 H+ + 490 phosphate + 245 ADP + 245 GDP + 10 tRNA(Ala) + 13 tRNA(Arg) + 4 tRNA(Asn) + tRNA(Asp) + 4 tRNA(Cys) + 6 tRNA(Gln) + 6 tRNA(Glu) + 7 tRNA(Gly) + 2 tRNA(His) + 6 tRNA(Ile) + 5 tRNA(Leu) + 19 tRNA(Lys) + 2 tRNA(Met) + 2 tRNA(Phe) + 4 tRNA(Pro) + 8 tRNA(Ser) + 9 tRNA(Thr) + 3 tRNA(Tyr) + 11 tRNA(Val) + YIL052C_peptide | cytoplasm | - | - | -
r_YIL069C_peptide_translation | 546 H2O + 273 ATP + 273 GTP + 13 Ala-tRNA(Ala) + 14 Arg-tRNA(Arg) + 6 Asn-tRNA(Asn) + 6 Asp-tRNA(Asp) + 5 Gln-tRNA(Gln) + 8 Glu-tRNA(Glu) + 9 Gly-tRNA(Gly) + His-tRNA(His) + 3 Ile-tRNA(Ile) + 9 Leu-tRNA(Leu) + 19 Lys-tRNA(Lys) + 2 Met-tRNA(Met) + 7 Phe-tRNA(Phe) + 3 Pro-tRNA(Pro) + 7 Ser-tRNA(Ser) + 5 Thr-tRNA(Thr) + 4 Tyr-tRNA(Tyr) + 15 Val-tRNA(Val) -> 546 H+ + 546 phosphate + 273 ADP + 273 GDP + 13 tRNA(Ala) + 14 tRNA(Arg) + 6 tRNA(Asn) + 6 tRNA(Asp) + 5 tRNA(Gln) + 8 tRNA(Glu) + 9 tRNA(Gly) + tRNA(His) + 3 tRNA(Ile) + 9 tRNA(Leu) + 19 tRNA(Lys) + 2 tRNA(Met) + 7 tRNA(Phe) + 3 tRNA(Pro) + 7 tRNA(Ser) + 5 tRNA(Thr) + 4 tRNA(Tyr) + 15 tRNA(Val) + YIL069C_peptide | cytoplasm | - | - | -
r_YIL075C_peptide_translation | 3786 H2O + 1893 ATP + 1893 GTP + 88 Ala-tRNA(Ala) + 33 Arg-tRNA(Arg) + 52 Asn-tRNA(Asn) + 58 Asp-tRNA(Asp) + 8 Cys-tRNA(Cys) + 31 Gln-tRNA(Gln) + 60 Glu-tRNA(Glu) + 60 Gly-tRNA(Gly) + 12 His-tRNA(His) + 55 Ile-tRNA(Ile) + 104 Leu-tRNA(Leu) + 75 Lys-tRNA(Lys) + 22 Met-tRNA(Met) + 38 Phe-tRNA(Phe) + 28 Pro-tRNA(Pro) + 68 Ser-tRNA(Ser) + 56 Thr-tRNA(Thr) + 5 Trp-tRNA(Trp) + 34 Tyr-tRNA(Tyr) + 59 Val-tRNA(Val) -> 3786 H+ + 3786 phosphate + 1893 ADP + 1893 GDP + 88 tRNA(Ala) + 33 tRNA(Arg) + 52 tRNA(Asn) + 58 tRNA(Asp) + 8 tRNA(Cys) + 31 tRNA(Gln) + 60 tRNA(Glu) + 60 tRNA(Gly) + 12 tRNA(His) + 55 tRNA(Ile) + 104 tRNA(Leu) + 75 tRNA(Lys) + 22 tRNA(Met) + 38 tRNA(Phe) + 28 tRNA(Pro) + 68 tRNA(Ser) + 56 tRNA(Thr) + 5 tRNA(Trp) + 34 tRNA(Tyr) + 59 tRNA(Val) + YIL075C_peptide | cytoplasm | - | - | -
r_YIL091C_peptide_translation | 2890 H2O + 1445 ATP + 1445 GTP + 23 Ala-tRNA(Ala) + 47 Arg-tRNA(Arg) + 37 Asn-tRNA(Asn) + 65 Asp-tRNA(Asp) + 3 Cys-tRNA(Cys) + 31 Gln-tRNA(Gln) + 57 Glu-tRNA(Glu) + 36 Gly-tRNA(Gly) + 18 His-tRNA(His) + 57 Ile-tRNA(Ile) + 51 Leu-tRNA(Leu) + 63 Lys-tRNA(Lys) + 10 Met-tRNA(Met) + 36 Phe-tRNA(Phe) + 25 Pro-tRNA(Pro) + 58 Ser-tRNA(Ser) + 27 Thr-tRNA(Thr) + 2 Trp-tRNA(Trp) + 35 Tyr-tRNA(Tyr) + 41 Val-tRNA(Val) -> 2890 H+ + 2890 phosphate + 1445 ADP + 1445 GDP + 23 tRNA(Ala) + 47 tRNA(Arg) + 37 tRNA(Asn) + 65 tRNA(Asp) + 3 tRNA(Cys) + 31 tRNA(Gln) + 57 tRNA(Glu) + 36 tRNA(Gly) + 18 tRNA(His) + 57 tRNA(Ile) + 51 tRNA(Leu) + 63 tRNA(Lys) + 10 tRNA(Met) + 36 tRNA(Phe) + 25 tRNA(Pro) + 58 tRNA(Ser) + 27 tRNA(Thr) + 2 tRNA(Trp) + 35 tRNA(Tyr) + 41 tRNA(Val) + YIL091C_peptide | cytoplasm | - | - | -
r_YIL133C_peptide_translation | 802 H2O + 401 ATP + 401 GTP + 24 Ala-tRNA(Ala) + 16 Arg-tRNA(Arg) + 5 Asn-tRNA(Asn) + 5 Asp-tRNA(Asp) + 4 Gln-tRNA(Gln) + 10 Glu-tRNA(Glu) + 13 Gly-tRNA(Gly) + 4 His-tRNA(His) + 5 Ile-tRNA(Ile) + 18 Leu-tRNA(Leu) + 26 Lys-tRNA(Lys) + 3 Met-tRNA(Met) + 9 Phe-tRNA(Phe) + 8 Pro-tRNA(Pro) + 11 Ser-tRNA(Ser) + 8 Thr-tRNA(Thr) + Trp-tRNA(Trp) + 8 Tyr-tRNA(Tyr) + 22 Val-tRNA(Val) -> 802 H+ + 802 phosphate + 401 ADP + 401 GDP + 24 tRNA(Ala) + 16 tRNA(Arg) + 5 tRNA(Asn) + 5 tRNA(Asp) + 4 tRNA(Gln) + 10 tRNA(Glu) + 13 tRNA(Gly) + 4 tRNA(His) + 5 tRNA(Ile) + 18 tRNA(Leu) + 26 tRNA(Lys) + 3 tRNA(Met) + 9 tRNA(Phe) + 8 tRNA(Pro) + 11 tRNA(Ser) + 8 tRNA(Thr) + tRNA(Trp) + 8 tRNA(Tyr) + 22 tRNA(Val) + YIL133C_peptide | cytoplasm | - | - | -
r_YIL148W_peptide_translation | 518 H2O + 259 ATP + 259 GTP + 5 Ala-tRNA(Ala) + 10 Arg-tRNA(Arg) + 5 Asn-tRNA(Asn) + 7 Asp-tRNA(Asp) + 5 Cys-tRNA(Cys) + 7 Gln-tRNA(Gln) + 6 Glu-tRNA(Glu) + 7 Gly-tRNA(Gly) + 2 His-tRNA(His) + 9 Ile-tRNA(Ile) + 14 Leu-tRNA(Leu) + 17 Lys-tRNA(Lys) + 2 Met-tRNA(Met) + 2 Phe-tRNA(Phe) + 6 Pro-tRNA(Pro) + 8 Ser-tRNA(Ser) + 9 Thr-tRNA(Thr) + 3 Tyr-tRNA(Tyr) + 5 Val-tRNA(Val) -> 518 H+ + 518 phosphate + 259 ADP + 259 GDP + 5 tRNA(Ala) + 10 tRNA(Arg) + 5 tRNA(Asn) + 7 tRNA(Asp) + 5 tRNA(Cys) + 7 tRNA(Gln) + 6 tRNA(Glu) + 7 tRNA(Gly) + 2 tRNA(His) + 9 tRNA(Ile) + 14 tRNA(Leu) + 17 tRNA(Lys) + 2 tRNA(Met) + 2 tRNA(Phe) + 6 tRNA(Pro) + 8 tRNA(Ser) + 9 tRNA(Thr) + 3 tRNA(Tyr) + 5 tRNA(Val) + YIL148W_peptide | cytoplasm | - | - | -
r_YIR012W_peptide_translation | 1730 H2O + 865 ATP + 865 GTP + 24 Ala-tRNA(Ala) + 5 Arg-tRNA(Arg) + 22 Asn-tRNA(Asn) + 27 Asp-tRNA(Asp) + 11 Cys-tRNA(Cys) + 20 Gln-tRNA(Gln) + 38 Glu-tRNA(Glu) + 37 Gly-tRNA(Gly) + 12 His-tRNA(His) + 23 Ile-tRNA(Ile) + 38 Leu-tRNA(Leu) + 18 Lys-tRNA(Lys) + 13 Met-tRNA(Met) + 20 Phe-tRNA(Phe) + 13 Pro-tRNA(Pro) + 32 Ser-tRNA(Ser) + 30 Thr-tRNA(Thr) + 8 Trp-tRNA(Trp) + 5 Tyr-tRNA(Tyr) + 36 Val-tRNA(Val) -> 1730 H+ + 1730 phosphate + 865 ADP + 865 GDP + 24 tRNA(Ala) + 5 tRNA(Arg) + 22 tRNA(Asn) + 27 tRNA(Asp) + 11 tRNA(Cys) + 20 tRNA(Gln) + 38 tRNA(Glu) + 37 tRNA(Gly) + 12 tRNA(His) + 23 tRNA(Ile) + 38 tRNA(Leu) + 18 tRNA(Lys) + 13 tRNA(Met) + 20 tRNA(Phe) + 13 tRNA(Pro) + 32 tRNA(Ser) + 30 tRNA(Thr) + 8 tRNA(Trp) + 5 tRNA(Tyr) + 36 tRNA(Val) + YIR012W_peptide | cytoplasm | - | - | -
r_YIR026C_peptide_translation | 1462 H2O + 731 ATP + 731 GTP + 19 Ala-tRNA(Ala) + 16 Arg-tRNA(Arg) + 16 Asn-tRNA(Asn) + 20 Asp-tRNA(Asp) + 9 Cys-tRNA(Cys) + 17 Gln-tRNA(Gln) + 24 Glu-tRNA(Glu) + 22 Gly-tRNA(Gly) + 10 His-tRNA(His) + 23 Ile-tRNA(Ile) + 28 Leu-tRNA(Leu) + 31 Lys-tRNA(Lys) + 10 Met-tRNA(Met) + 20 Phe-tRNA(Phe) + 19 Pro-tRNA(Pro) + 33 Ser-tRNA(Ser) + 12 Thr-tRNA(Thr) + 4 Trp-tRNA(Trp) + 10 Tyr-tRNA(Tyr) + 22 Val-tRNA(Val) -> 1462 H+ + 1462 phosphate + 731 ADP + 731 GDP + 19 tRNA(Ala) + 16 tRNA(Arg) + 16 tRNA(Asn) + 20 tRNA(Asp) + 9 tRNA(Cys) + 17 tRNA(Gln) + 24 tRNA(Glu) + 22 tRNA(Gly) + 10 tRNA(His) + 23 tRNA(Ile) + 28 tRNA(Leu) + 31 tRNA(Lys) + 10 tRNA(Met) + 20 tRNA(Phe) + 19 tRNA(Pro) + 33 tRNA(Ser) + 12 tRNA(Thr) + 4 tRNA(Trp) + 10 tRNA(Tyr) + 22 tRNA(Val) + YIR026C_peptide | cytoplasm | - | - | -
r_YJL001W_peptide_translation | 866 H2O + 433 ATP + 433 GTP + 17 Ala-tRNA(Ala) + 8 Arg-tRNA(Arg) + 8 Asn-tRNA(Asn) + 14 Asp-tRNA(Asp) + 4 Cys-tRNA(Cys) + 6 Gln-tRNA(Gln) + 12 Glu-tRNA(Glu) + 20 Gly-tRNA(Gly) + 4 His-tRNA(His) + 17 Ile-tRNA(Ile) + 14 Leu-tRNA(Leu) + 14 Lys-tRNA(Lys) + 5 Met-tRNA(Met) + 6 Phe-tRNA(Phe) + 4 Pro-tRNA(Pro) + 16 Ser-tRNA(Ser) + 17 Thr-tRNA(Thr) + 2 Trp-tRNA(Trp) + 12 Tyr-tRNA(Tyr) + 16 Val-tRNA(Val) -> 866 H+ + 866 phosphate + 433 ADP + 433 GDP + 17 tRNA(Ala) + 8 tRNA(Arg) + 8 tRNA(Asn) + 14 tRNA(Asp) + 4 tRNA(Cys) + 6 tRNA(Gln) + 12 tRNA(Glu) + 20 tRNA(Gly) + 4 tRNA(His) + 17 tRNA(Ile) + 14 tRNA(Leu) + 14 tRNA(Lys) + 5 tRNA(Met) + 6 tRNA(Phe) + 4 tRNA(Pro) + 16 tRNA(Ser) + 17 tRNA(Thr) + 2 tRNA(Trp) + 12 tRNA(Tyr) + 16 tRNA(Val) + YJL001W_peptide | cytoplasm | - | - | -
r_YJL010C_peptide_translation | 2670 H2O + 1335 ATP + 1335 GTP + 32 Ala-tRNA(Ala) + 38 Arg-tRNA(Arg) + 30 Asn-tRNA(Asn) + 37 Asp-tRNA(Asp) + 5 Cys-tRNA(Cys) + 28 Gln-tRNA(Gln) + 62 Glu-tRNA(Glu) + 21 Gly-tRNA(Gly) + 15 His-tRNA(His) + 40 Ile-tRNA(Ile) + 72 Leu-tRNA(Leu) + 64 Lys-tRNA(Lys) + 18 Met-tRNA(Met) + 33 Phe-tRNA(Phe) + 19 Pro-tRNA(Pro) + 51 Ser-tRNA(Ser) + 35 Thr-tRNA(Thr) + 7 Trp-tRNA(Trp) + 22 Tyr-tRNA(Tyr) + 38 Val-tRNA(Val) -> 2670 H+ + 2670 phosphate + 1335 ADP + 1335 GDP + 32 tRNA(Ala) + 38 tRNA(Arg) + 30 tRNA(Asn) + 37 tRNA(Asp) + 5 tRNA(Cys) + 28 tRNA(Gln) + 62 tRNA(Glu) + 21 tRNA(Gly) + 15 tRNA(His) + 40 tRNA(Ile) + 72 tRNA(Leu) + 64 tRNA(Lys) + 18 tRNA(Met) + 33 tRNA(Phe) + 19 tRNA(Pro) + 51 tRNA(Ser) + 35 tRNA(Thr) + 7 tRNA(Trp) + 22 tRNA(Tyr) + 38 tRNA(Val) + YJL010C_peptide | cytoplasm | - | - | -
r_YJL033W_peptide_translation | 3086 H2O + 1543 ATP + 1543 GTP + 53 Ala-tRNA(Ala) + 37 Arg-tRNA(Arg) + 20 Asn-tRNA(Asn) + 56 Asp-tRNA(Asp) + 5 Cys-tRNA(Cys) + 40 Gln-tRNA(Gln) + 66 Glu-tRNA(Glu) + 39 Gly-tRNA(Gly) + 16 His-tRNA(His) + 46 Ile-tRNA(Ile) + 76 Leu-tRNA(Leu) + 84 Lys-tRNA(Lys) + 19 Met-tRNA(Met) + 30 Phe-tRNA(Phe) + 28 Pro-tRNA(Pro) + 52 Ser-tRNA(Ser) + 44 Thr-tRNA(Thr) + 2 Trp-tRNA(Trp) + 18 Tyr-tRNA(Tyr) + 40 Val-tRNA(Val) -> 3086 H+ + 3086 phosphate + 1543 ADP + 1543 GDP + 53 tRNA(Ala) + 37 tRNA(Arg) + 20 tRNA(Asn) + 56 tRNA(Asp) + 5 tRNA(Cys) + 40 tRNA(Gln) + 66 tRNA(Glu) + 39 tRNA(Gly) + 16 tRNA(His) + 46 tRNA(Ile) + 76 tRNA(Leu) + 84 tRNA(Lys) + 19 tRNA(Met) + 30 tRNA(Phe) + 28 tRNA(Pro) + 52 tRNA(Ser) + 44 tRNA(Thr) + 2 tRNA(Trp) + 18 tRNA(Tyr) + 40 tRNA(Val) + YJL033W_peptide | cytoplasm | - | - | -
r_YJL050W_peptide_translation | 4298 H2O + 2149 ATP + 2149 GTP + 61 Ala-tRNA(Ala) + 58 Arg-tRNA(Arg) + 49 Asn-tRNA(Asn) + 66 Asp-tRNA(Asp) + 12 Cys-tRNA(Cys) + 34 Gln-tRNA(Gln) + 99 Glu-tRNA(Glu) + 59 Gly-tRNA(Gly) + 24 His-tRNA(His) + 73 Ile-tRNA(Ile) + 94 Leu-tRNA(Leu) + 91 Lys-tRNA(Lys) + 33 Met-tRNA(Met) + 42 Phe-tRNA(Phe) + 46 Pro-tRNA(Pro) + 66 Ser-tRNA(Ser) + 47 Thr-tRNA(Thr) + 8 Trp-tRNA(Trp) + 30 Tyr-tRNA(Tyr) + 82 Val-tRNA(Val) -> 4298 H+ + 4298 phosphate + 2149 ADP + 2149 GDP + 61 tRNA(Ala) + 58 tRNA(Arg) + 49 tRNA(Asn) + 66 tRNA(Asp) + 12 tRNA(Cys) + 34 tRNA(Gln) + 99 tRNA(Glu) + 59 tRNA(Gly) + 24 tRNA(His) + 73 tRNA(Ile) + 94 tRNA(Leu) + 91 tRNA(Lys) + 33 tRNA(Met) + 42 tRNA(Phe) + 46 tRNA(Pro) + 66 tRNA(Ser) + 47 tRNA(Thr) + 8 tRNA(Trp) + 30 tRNA(Tyr) + 82 tRNA(Val) + YJL050W_peptide | cytoplasm | - | - | -
r_YJL069C_peptide_translation | 2382 H2O + 1191 ATP + 1191 GTP + 27 Ala-tRNA(Ala) + 20 Arg-tRNA(Arg) + 43 Asn-tRNA(Asn) + 49 Asp-tRNA(Asp) + 6 Cys-tRNA(Cys) + 27 Gln-tRNA(Gln) + 39 Glu-tRNA(Glu) + 38 Gly-tRNA(Gly) + 17 His-tRNA(His) + 33 Ile-tRNA(Ile) + 53 Leu-tRNA(Leu) + 34 Lys-tRNA(Lys) + 10 Met-tRNA(Met) + 21 Phe-tRNA(Phe) + 21 Pro-tRNA(Pro) + 56 Ser-tRNA(Ser) + 42 Thr-tRNA(Thr) + 10 Trp-tRNA(Trp) + 15 Tyr-tRNA(Tyr) + 34 Val-tRNA(Val) -> 2382 H+ + 2382 phosphate + 1191 ADP + 1191 GDP + 27 tRNA(Ala) + 20 tRNA(Arg) + 43 tRNA(Asn) + 49 tRNA(Asp) + 6 tRNA(Cys) + 27 tRNA(Gln) + 39 tRNA(Glu) + 38 tRNA(Gly) + 17 tRNA(His) + 33 tRNA(Ile) + 53 tRNA(Leu) + 34 tRNA(Lys) + 10 tRNA(Met) + 21 tRNA(Phe) + 21 tRNA(Pro) + 56 tRNA(Ser) + 42 tRNA(Thr) + 10 tRNA(Trp) + 15 tRNA(Tyr) + 34 tRNA(Val) + YJL069C_peptide | cytoplasm | - | - | -
r_YJL109C_peptide_translation | 7082 H2O + 3541 ATP + 3541 GTP + 95 Ala-tRNA(Ala) + 69 Arg-tRNA(Arg) + 103 Asn-tRNA(Asn) + 83 Asp-tRNA(Asp) + 16 Cys-tRNA(Cys) + 48 Gln-tRNA(Gln) + 126 Glu-tRNA(Glu) + 41 Gly-tRNA(Gly) + 23 His-tRNA(His) + 141 Ile-tRNA(Ile) + 257 Leu-tRNA(Leu) + 127 Lys-tRNA(Lys) + 25 Met-tRNA(Met) + 95 Phe-tRNA(Phe) + 45 Pro-tRNA(Pro) + 187 Ser-tRNA(Ser) + 116 Thr-tRNA(Thr) + 10 Trp-tRNA(Trp) + 44 Tyr-tRNA(Tyr) + 119 Val-tRNA(Val) -> 7082 H+ + 7082 phosphate + 3541 ADP + 3541 GDP + 95 tRNA(Ala) + 69 tRNA(Arg) + 103 tRNA(Asn) + 83 tRNA(Asp) + 16 tRNA(Cys) + 48 tRNA(Gln) + 126 tRNA(Glu) + 41 tRNA(Gly) + 23 tRNA(His) + 141 tRNA(Ile) + 257 tRNA(Leu) + 127 tRNA(Lys) + 25 tRNA(Met) + 95 tRNA(Phe) + 45 tRNA(Pro) + 187 tRNA(Ser) + 116 tRNA(Thr) + 10 tRNA(Trp) + 44 tRNA(Tyr) + 119 tRNA(Val) + YJL109C_peptide | cytoplasm | - | - | -
r_YJL122W_peptide_translation | 706 H2O + 353 ATP + 353 GTP + 13 Ala-tRNA(Ala) + 9 Arg-tRNA(Arg) + 12 Asn-tRNA(Asn) + 8 Asp-tRNA(Asp) + 7 Gln-tRNA(Gln) + 10 Glu-tRNA(Glu) + 9 Gly-tRNA(Gly) + 3 His-tRNA(His) + 8 Ile-tRNA(Ile) + 19 Leu-tRNA(Leu) + 23 Lys-tRNA(Lys) + 3 Met-tRNA(Met) + 3 Phe-tRNA(Phe) + 6 Pro-tRNA(Pro) + 21 Ser-tRNA(Ser) + 11 Thr-tRNA(Thr) + Trp-tRNA(Trp) + 2 Tyr-tRNA(Tyr) + 8 Val-tRNA(Val) -> 706 H+ + 706 phosphate + 353 ADP + 353 GDP + 13 tRNA(Ala) + 9 tRNA(Arg) + 12 tRNA(Asn) + 8 tRNA(Asp) + 7 tRNA(Gln) + 10 tRNA(Glu) + 9 tRNA(Gly) + 3 tRNA(His) + 8 tRNA(Ile) + 19 tRNA(Leu) + 23 tRNA(Lys) + 3 tRNA(Met) + 3 tRNA(Phe) + 6 tRNA(Pro) + 21 tRNA(Ser) + 11 tRNA(Thr) + tRNA(Trp) + 2 tRNA(Tyr) + 8 tRNA(Val) + YJL122W_peptide | cytoplasm | - | - | -
r_YJL136C_peptide_translation | 354 H2O + 177 ATP + 177 GTP + 7 Ala-tRNA(Ala) + 7 Arg-tRNA(Arg) + 6 Asn-tRNA(Asn) + 7 Asp-tRNA(Asp) + Cys-tRNA(Cys) + 3 Gln-tRNA(Gln) + 6 Glu-tRNA(Glu) + 6 Gly-tRNA(Gly) + His-tRNA(His) + 5 Ile-tRNA(Ile) + 7 Leu-tRNA(Leu) + 5 Lys-tRNA(Lys) + 2 Met-tRNA(Met) + 2 Pro-tRNA(Pro) + 8 Ser-tRNA(Ser) + 2 Thr-tRNA(Thr) + Trp-tRNA(Trp) + 5 Tyr-tRNA(Tyr) + 7 Val-tRNA(Val) -> 354 H+ + 354 phosphate + 177 ADP + 177 GDP + 7 tRNA(Ala) + 7 tRNA(Arg) + 6 tRNA(Asn) + 7 tRNA(Asp) + tRNA(Cys) + 3 tRNA(Gln) + 6 tRNA(Glu) + 6 tRNA(Gly) + tRNA(His) + 5 tRNA(Ile) + 7 tRNA(Leu) + 5 tRNA(Lys) + 2 tRNA(Met) + 2 tRNA(Pro) + 8 tRNA(Ser) + 2 tRNA(Thr) + tRNA(Trp) + 5 tRNA(Tyr) + 7 tRNA(Val) + YJL136C_peptide | cytoplasm | - | - | -
r_YJL177W_peptide_translation | 742 H2O + 371 ATP + 371 GTP + 27 Ala-tRNA(Ala) + 19 Arg-tRNA(Arg) + 8 Asn-tRNA(Asn) + 3 Asp-tRNA(Asp) + 12 Gln-tRNA(Gln) + 10 Glu-tRNA(Glu) + 10 Gly-tRNA(Gly) + 4 His-tRNA(His) + 8 Ile-tRNA(Ile) + 10 Leu-tRNA(Leu) + 17 Lys-tRNA(Lys) + 2 Met-tRNA(Met) + 5 Phe-tRNA(Phe) + 5 Pro-tRNA(Pro) + 14 Ser-tRNA(Ser) + 11 Thr-tRNA(Thr) + 2 Trp-tRNA(Trp) + 6 Tyr-tRNA(Tyr) + 12 Val-tRNA(Val) -> 742 H+ + 742 phosphate + 371 ADP + 371 GDP + 27 tRNA(Ala) + 19 tRNA(Arg) + 8 tRNA(Asn) + 3 tRNA(Asp) + 12 tRNA(Gln) + 10 tRNA(Glu) + 10 tRNA(Gly) + 4 tRNA(His) + 8 tRNA(Ile) + 10 tRNA(Leu) + 17 tRNA(Lys) + 2 tRNA(Met) + 5 tRNA(Phe) + 5 tRNA(Pro) + 14 tRNA(Ser) + 11 tRNA(Thr) + 2 tRNA(Trp) + 6 tRNA(Tyr) + 12 tRNA(Val) + YJL177W_peptide | cytoplasm | - | - | -
r_YJL189W_peptide_translation | 210 H2O + 105 ATP + 105 GTP + 5 Ala-tRNA(Ala) + 9 Arg-tRNA(Arg) + 6 Asn-tRNA(Asn) + 4 Gln-tRNA(Gln) + 4 Ile-tRNA(Ile) + 2 Leu-tRNA(Leu) + 8 Lys-tRNA(Lys) + 4 Met-tRNA(Met) + Phe-tRNA(Phe) + 2 Pro-tRNA(Pro) + Ser-tRNA(Ser) + 3 Thr-tRNA(Thr) + 2 Trp-tRNA(Trp) + Tyr-tRNA(Tyr) -> 210 H+ + 210 phosphate + 105 ADP + 105 GDP + 5 tRNA(Ala) + 9 tRNA(Arg) + 6 tRNA(Asn) + 4 tRNA(Gln) + 4 tRNA(Ile) + 2 tRNA(Leu) + 8 tRNA(Lys) + 4 tRNA(Met) + tRNA(Phe) + 2 tRNA(Pro) + tRNA(Ser) + 3 tRNA(Thr) + 2 tRNA(Trp) + tRNA(Tyr) + YJL189W_peptide | cytoplasm | - | - | -
r_YJL190C_peptide_translation | 526 H2O + 263 ATP + 263 GTP + 8 Ala-tRNA(Ala) + 9 Arg-tRNA(Arg) + 7 Asn-tRNA(Asn) + 5 Asp-tRNA(Asp) + Cys-tRNA(Cys) + 5 Gln-tRNA(Gln) + 6 Glu-tRNA(Glu) + 11 Gly-tRNA(Gly) + 4 His-tRNA(His) + 13 Ile-tRNA(Ile) + 10 Leu-tRNA(Leu) + 11 Lys-tRNA(Lys) + 4 Met-tRNA(Met) + 5 Phe-tRNA(Phe) + 3 Pro-tRNA(Pro) + 8 Ser-tRNA(Ser) + 5 Thr-tRNA(Thr) + Trp-tRNA(Trp) + 4 Tyr-tRNA(Tyr) + 11 Val-tRNA(Val) -> 526 H+ + 526 phosphate + 263 ADP + 263 GDP + 8 tRNA(Ala) + 9 tRNA(Arg) + 7 tRNA(Asn) + 5 tRNA(Asp) + tRNA(Cys) + 5 tRNA(Gln) + 6 tRNA(Glu) + 11 tRNA(Gly) + 4 tRNA(His) + 13 tRNA(Ile) + 10 tRNA(Leu) + 11 tRNA(Lys) + 4 tRNA(Met) + 5 tRNA(Phe) + 3 tRNA(Pro) + 8 tRNA(Ser) + 5 tRNA(Thr) + tRNA(Trp) + 4 tRNA(Tyr) + 11 tRNA(Val) + YJL190C_peptide | cytoplasm | - | - | -
r_YJL191W_peptide_translation | 558 H2O + 279 ATP + 279 GTP + 18 Ala-tRNA(Ala) + 15 Arg-tRNA(Arg) + 3 Asn-tRNA(Asn) + 9 Asp-tRNA(Asp) + Cys-tRNA(Cys) + 4 Gln-tRNA(Gln) + 4 Glu-tRNA(Glu) + 15 Gly-tRNA(Gly) + 2 His-tRNA(His) + 6 Ile-tRNA(Ile) + 7 Leu-tRNA(Leu) + 9 Lys-tRNA(Lys) + 4 Met-tRNA(Met) + 3 Phe-tRNA(Phe) + 5 Pro-tRNA(Pro) + 8 Ser-tRNA(Ser) + 11 Thr-tRNA(Thr) + 2 Tyr-tRNA(Tyr) + 13 Val-tRNA(Val) -> 558 H+ + 558 phosphate + 279 ADP + 279 GDP + 18 tRNA(Ala) + 15 tRNA(Arg) + 3 tRNA(Asn) + 9 tRNA(Asp) + tRNA(Cys) + 4 tRNA(Gln) + 4 tRNA(Glu) + 15 tRNA(Gly) + 2 tRNA(His) + 6 tRNA(Ile) + 7 tRNA(Leu) + 9 tRNA(Lys) + 4 tRNA(Met) + 3 tRNA(Phe) + 5 tRNA(Pro) + 8 tRNA(Ser) + 11 tRNA(Thr) + 2 tRNA(Tyr) + 13 tRNA(Val) + YJL191W_peptide | cytoplasm | - | - | -
r_YJR002W_peptide_translation | 2378 H2O + 1189 ATP + 1189 GTP + 38 Ala-tRNA(Ala) + 27 Arg-tRNA(Arg) + 27 Asn-tRNA(Asn) + 60 Asp-tRNA(Asp) + Cys-tRNA(Cys) + 20 Gln-tRNA(Gln) + 80 Glu-tRNA(Glu) + 20 Gly-tRNA(Gly) + 6 His-tRNA(His) + 30 Ile-tRNA(Ile) + 47 Leu-tRNA(Leu) + 57 Lys-tRNA(Lys) + 10 Met-tRNA(Met) + 15 Phe-tRNA(Phe) + 21 Pro-tRNA(Pro) + 64 Ser-tRNA(Ser) + 24 Thr-tRNA(Thr) + 3 Trp-tRNA(Trp) + 11 Tyr-tRNA(Tyr) + 33 Val-tRNA(Val) -> 2378 H+ + 2378 phosphate + 1189 ADP + 1189 GDP + 38 tRNA(Ala) + 27 tRNA(Arg) + 27 tRNA(Asn) + 60 tRNA(Asp) + tRNA(Cys) + 20 tRNA(Gln) + 80 tRNA(Glu) + 20 tRNA(Gly) + 6 tRNA(His) + 30 tRNA(Ile) + 47 tRNA(Leu) + 57 tRNA(Lys) + 10 tRNA(Met) + 15 tRNA(Phe) + 21 tRNA(Pro) + 64 tRNA(Ser) + 24 tRNA(Thr) + 3 tRNA(Trp) + 11 tRNA(Tyr) + 33 tRNA(Val) + YJR002W_peptide | cytoplasm | - | - | -
r_YJR041C_peptide_translation | 4702 H2O + 2351 ATP + 2351 GTP + 62 Ala-tRNA(Ala) + 34 Arg-tRNA(Arg) + 72 Asn-tRNA(Asn) + 62 Asp-tRNA(Asp) + 22 Cys-tRNA(Cys) + 41 Gln-tRNA(Gln) + 81 Glu-tRNA(Glu) + 26 Gly-tRNA(Gly) + 31 His-tRNA(His) + 105 Ile-tRNA(Ile) + 154 Leu-tRNA(Leu) + 90 Lys-tRNA(Lys) + 20 Met-tRNA(Met) + 76 Phe-tRNA(Phe) + 31 Pro-tRNA(Pro) + 109 Ser-tRNA(Ser) + 61 Thr-tRNA(Thr) + 9 Trp-tRNA(Trp) + 41 Tyr-tRNA(Tyr) + 48 Val-tRNA(Val) -> 4702 H+ + 4702 phosphate + 2351 ADP + 2351 GDP + 62 tRNA(Ala) + 34 tRNA(Arg) + 72 tRNA(Asn) + 62 tRNA(Asp) + 22 tRNA(Cys) + 41 tRNA(Gln) + 81 tRNA(Glu) + 26 tRNA(Gly) + 31 tRNA(His) + 105 tRNA(Ile) + 154 tRNA(Leu) + 90 tRNA(Lys) + 20 tRNA(Met) + 76 tRNA(Phe) + 31 tRNA(Pro) + 109 tRNA(Ser) + 61 tRNA(Thr) + 9 tRNA(Trp) + 41 tRNA(Tyr) + 48 tRNA(Val) + YJR041C_peptide | cytoplasm | - | - | -
r_YJR094W_A_peptide_translation | 374 H2O + 187 ATP + 187 GTP + 11 Ala-tRNA(Ala) + 10 Arg-tRNA(Arg) + Asp-tRNA(Asp) + 5 Cys-tRNA(Cys) + 3 Gln-tRNA(Gln) + 3 Glu-tRNA(Glu) + 9 Gly-tRNA(Gly) + His-tRNA(His) + 4 Ile-tRNA(Ile) + 3 Leu-tRNA(Leu) + 11 Lys-tRNA(Lys) + 3 Met-tRNA(Met) + Phe-tRNA(Phe) + 6 Ser-tRNA(Ser) + 9 Thr-tRNA(Thr) + Trp-tRNA(Trp) + 4 Tyr-tRNA(Tyr) + 8 Val-tRNA(Val) -> 374 H+ + 374 phosphate + 187 ADP + 187 GDP + 11 tRNA(Ala) + 10 tRNA(Arg) + tRNA(Asp) + 5 tRNA(Cys) + 3 tRNA(Gln) + 3 tRNA(Glu) + 9 tRNA(Gly) + tRNA(His) + 4 tRNA(Ile) + 3 tRNA(Leu) + 11 tRNA(Lys) + 3 tRNA(Met) + tRNA(Phe) + 6 tRNA(Ser) + 9 tRNA(Thr) + tRNA(Trp) + 4 tRNA(Tyr) + 8 tRNA(Val) + YJR094W_A_peptide | cytoplasm | - | - | -
r_YJR123W_peptide_translation | 906 H2O + 453 ATP + 453 GTP + 24 Ala-tRNA(Ala) + 17 Arg-tRNA(Arg) + 13 Asn-tRNA(Asn) + 10 Asp-tRNA(Asp) + Cys-tRNA(Cys) + 11 Gln-tRNA(Gln) + 20 Glu-tRNA(Glu) + 10 Gly-tRNA(Gly) + 2 His-tRNA(His) + 17 Ile-tRNA(Ile) + 14 Leu-tRNA(Leu) + 15 Lys-tRNA(Lys) + 4 Met-tRNA(Met) + 7 Phe-tRNA(Phe) + 9 Pro-tRNA(Pro) + 9 Ser-tRNA(Ser) + 16 Thr-tRNA(Thr) + Trp-tRNA(Trp) + 3 Tyr-tRNA(Tyr) + 23 Val-tRNA(Val) -> 906 H+ + 906 phosphate + 453 ADP + 453 GDP + 24 tRNA(Ala) + 17 tRNA(Arg) + 13 tRNA(Asn) + 10 tRNA(Asp) + tRNA(Cys) + 11 tRNA(Gln) + 20 tRNA(Glu) + 10 tRNA(Gly) + 2 tRNA(His) + 17 tRNA(Ile) + 14 tRNA(Leu) + 15 tRNA(Lys) + 4 tRNA(Met) + 7 tRNA(Phe) + 9 tRNA(Pro) + 9 tRNA(Ser) + 16 tRNA(Thr) + tRNA(Trp) + 3 tRNA(Tyr) + 23 tRNA(Val) + YJR123W_peptide | cytoplasm | - | - | -
r_YJR145C_peptide_translation | 1050 H2O + 525 ATP + 525 GTP + 15 Ala-tRNA(Ala) + 22 Arg-tRNA(Arg) + 10 Asn-tRNA(Asn) + 18 Asp-tRNA(Asp) + Cys-tRNA(Cys) + 5 Gln-tRNA(Gln) + 9 Glu-tRNA(Glu) + 24 Gly-tRNA(Gly) + 10 His-tRNA(His) + 16 Ile-tRNA(Ile) + 25 Leu-tRNA(Leu) + 27 Lys-tRNA(Lys) + 4 Met-tRNA(Met) + 9 Phe-tRNA(Phe) + 12 Pro-tRNA(Pro) + 8 Ser-tRNA(Ser) + 14 Thr-tRNA(Thr) + Trp-tRNA(Trp) + 9 Tyr-tRNA(Tyr) + 23 Val-tRNA(Val) -> 1050 H+ + 1050 phosphate + 525 ADP + 525 GDP + 15 tRNA(Ala) + 22 tRNA(Arg) + 10 tRNA(Asn) + 18 tRNA(Asp) + tRNA(Cys) + 5 tRNA(Gln) + 9 tRNA(Glu) + 24 tRNA(Gly) + 10 tRNA(His) + 16 tRNA(Ile) + 25 tRNA(Leu) + 27 tRNA(Lys) + 4 tRNA(Met) + 9 tRNA(Phe) + 12 tRNA(Pro) + 8 tRNA(Ser) + 14 tRNA(Thr) + tRNA(Trp) + 9 tRNA(Tyr) + 23 tRNA(Val) + YJR145C_peptide | cytoplasm | - | - | -
r_YKL006W_peptide_translation | 558 H2O + 279 ATP + 279 GTP + 22 Ala-tRNA(Ala) + 11 Arg-tRNA(Arg) + 2 Asn-tRNA(Asn) + 4 Asp-tRNA(Asp) + Cys-tRNA(Cys) + 7 Gln-tRNA(Gln) + 5 Glu-tRNA(Glu) + 7 Gly-tRNA(Gly) + 8 Ile-tRNA(Ile) + 11 Leu-tRNA(Leu) + 17 Lys-tRNA(Lys) + 3 Met-tRNA(Met) + 3 Phe-tRNA(Phe) + 4 Pro-tRNA(Pro) + 7 Ser-tRNA(Ser) + 7 Thr-tRNA(Thr) + 4 Trp-tRNA(Trp) + Tyr-tRNA(Tyr) + 15 Val-tRNA(Val) -> 558 H+ + 558 phosphate + 279 ADP + 279 GDP + 22 tRNA(Ala) + 11 tRNA(Arg) + 2 tRNA(Asn) + 4 tRNA(Asp) + tRNA(Cys) + 7 tRNA(Gln) + 5 tRNA(Glu) + 7 tRNA(Gly) + 8 tRNA(Ile) + 11 tRNA(Leu) + 17 tRNA(Lys) + 3 tRNA(Met) + 3 tRNA(Phe) + 4 tRNA(Pro) + 7 tRNA(Ser) + 7 tRNA(Thr) + 4 tRNA(Trp) + tRNA(Tyr) + 15 tRNA(Val) + YKL006W_peptide | cytoplasm | - | - | -
r_YKL009W_peptide_translation | 950 H2O + 475 ATP + 475 GTP + 11 Ala-tRNA(Ala) + 15 Arg-tRNA(Arg) + 8 Asn-tRNA(Asn) + 13 Asp-tRNA(Asp) + 2 Cys-tRNA(Cys) + 7 Gln-tRNA(Gln) + 22 Glu-tRNA(Glu) + 12 Gly-tRNA(Gly) + 2 His-tRNA(His) + 14 Ile-tRNA(Ile) + 20 Leu-tRNA(Leu) + 23 Lys-tRNA(Lys) + 6 Met-tRNA(Met) + 7 Phe-tRNA(Phe) + 10 Pro-tRNA(Pro) + 17 Ser-tRNA(Ser) + 17 Thr-tRNA(Thr) + 2 Trp-tRNA(Trp) + 11 Tyr-tRNA(Tyr) + 18 Val-tRNA(Val) -> 950 H+ + 950 phosphate + 475 ADP + 475 GDP + 11 tRNA(Ala) + 15 tRNA(Arg) + 8 tRNA(Asn) + 13 tRNA(Asp) + 2 tRNA(Cys) + 7 tRNA(Gln) + 22 tRNA(Glu) + 12 tRNA(Gly) + 2 tRNA(His) + 14 tRNA(Ile) + 20 tRNA(Leu) + 23 tRNA(Lys) + 6 tRNA(Met) + 7 tRNA(Phe) + 10 tRNA(Pro) + 17 tRNA(Ser) + 17 tRNA(Thr) + 2 tRNA(Trp) + 11 tRNA(Tyr) + 18 tRNA(Val) + YKL009W_peptide | cytoplasm | - | - | -